One subsystem of SRR9206468.asm1 (Gibbons-Lab/2021_microbiome_course_data), a genome-scale metabolic model of an organism or community that the file does not name: 7 reactions and 2 genes.
The model file names no subsystems; reactions are grouped by the subsystem or pathway that their identifiers have in BiGG, VMH, KEGG or MetaCyc, so a group may be only a fragment of its pathway.

reaction | equation | compartment | EC | gene rule | PMID
L-aminoadipate-semialdehyde dehydrogenase (NADH) | L 2 Aminoadipate 6 semialdehyde + H2O + NAD+ => L 2 Aminoadipate + 2 H+ + NADH | cytosol | 1.2.1.31 | - | -
2 aminoadipate transaminase | 2 Oxoadipate + L-Glutamate <=> L 2 Aminoadipate + 2-Oxoglutarate | cytosol | 2.6.1.39 | k141_29_30 | -
5-aminopentanoate:2-oxoglutarate aminotransferase | 5-Aminopentanoate + 2-Oxoglutarate <=> L-Glutamate + 5-Oxopentanoate | cytosol | 2.6.1.48 | k141_24_13 | -
Glutarate-semialdehyde:NAD+ oxidoreductase | H2O + NAD+ + 5-Oxopentanoate <=> Glutarate + 2 H+ + NADH | cytosol | 1.2.1.20 | - | -
Glutarate hydroxylase | 2-Oxoglutarate + Glutarate + O2 => (S)-2-Hydroxyglutarate + CO2 + Succinate | cytosol | - | - | -
Cadaverine aminotranferase | 1,5-Diaminopentane + 2-Oxoglutarate => L-Glutamate + H2O + H+ + Piperideine | cytosol | - | - | -
Piperideine dehydrogenase | 2 H2O + NAD+ + Piperideine => 5-Aminopentanoate + H+ + NADH | cytosol | 1.5.1 | - | -

Subsystem: Lysine metabolism